A KEGG organism pathway
Organism: Alteromonas sp. CI.11.F.A3 (Prokaryotes > Bacteria > other Gammaproteobacteria > Alteromonas)
The steps and any description are KEGG's general ones. This genome's genes are matched to them by orthology.
Only part of this genome's gene assignments is listed here.

Genes:
ccoO (R1T43_10930): cytochrome c oxidase cbb3-type subunit II [K00405]
glnD (R1T43_16145): [protein-PII] uridylyltransferase [K00990; EC 2.7.7.59]
csrA (R1T43_15485): carbon storage regulator [K03563]
ompR (R1T43_01395): two-component system, OmpR family, phosphate regulon response regulator OmpR [K07659]
R1T43_15705: sigma-54 dependent transcriptional regulator [K10941]

This pathway is Two-component system - Alteromonas sp. CI.11.F.A3.
KEGG pathway altf02020
Class: Environmental Information Processing > Signal transduction
